One subsystem of carve_Btheta (inestm28/BioinformaticsDissertation2022), a genome-scale metabolic model of an organism or community that the file does not name: 112 reactions and 93 genes.
The model file names no subsystems; reactions are grouped by the subsystem or pathway that their identifiers have in BiGG, VMH, KEGG or MetaCyc, so a group may be only a fragment of its pathway.

- Chorismate + L-Glutamine => 4-amino-4-deoxychorismate + L-Glutamate in the cytosol. 4-amino-4-deoxychorismate synthase (EC 2.6.1.85), encoded by WP_008763094.1 or WP_008765632.1 or (WP_008763094.1 and WP_008765632.1).
- 4-amino-4-deoxychorismate => 4-Aminobenzoate + H+ + Pyruvate in the cytosol. 4-aminobenzoate synthase (EC 4.1.3.38), encoded by WP_008765632.1 or WP_008766068.1.
- 4-Aminobenzoate + 6-hydroxymethyl-dihydropterin pyrophosphate => Dihydropteroate + Diphosphate in the cytosol. Dihydropteroate synthase (EC 2.5.1.15), encoded by WP_008767053.1.
- ATP + Dihydropteroate + L-Glutamate => ADP + 7,8-Dihydrofolate + H+ + Phosphate in the cytosol. Dihydrofolate synthase (EC 6.3.2.12, 6.3.2.17), encoded by WP_011107716.1.
- 7,8-Dihydrofolate + H+ + Nicotinamide adenine dinucleotide phosphate - reduced <=> Nicotinamide adenine dinucleotide phosphate + 5,6,7,8-Tetrahydrofolate in the cytosol. Dihydrofolate reductase (EC 1.5.1.3), encoded by WP_008766460.1 or WP_011107575.1.
- Glyceraldehyde 3-phosphate + H+ + Pyruvate => CO2 + 1-deoxy-D-xylulose 5-phosphate in the cytosol. 1-deoxy-D-xylulose 5-phosphate synthase (EC 2.2.1.7), encoded by WP_008764325.1 or WP_011107752.1.
- 1-deoxy-D-xylulose 5-phosphate + H+ + Nicotinamide adenine dinucleotide phosphate - reduced => 2-C-methyl-D-erythritol 4-phosphate + Nicotinamide adenine dinucleotide phosphate in the cytosol. 1-deoxy-D-xylulose reductoisomerase (EC 1.1.1.267), encoded by WP_008766370.1.
- 2-C-methyl-D-erythritol 4-phosphate + CTP + H+ => 4-(cytidine 5'-diphospho)-2-C-methyl-D-erythritol + Diphosphate in the cytosol. 2-C-methyl-D-erythritol 4-phosphate cytidylyltransferase (EC 2.7.7.60), encoded by WP_008765262.1 or WP_011107920.1 or WP_011109021.1.
- 4-(cytidine 5'-diphospho)-2-C-methyl-D-erythritol + ATP => 2-phospho-4-(cytidine 5'-diphospho)-2-C-methyl-D-erythritol + ADP + H+ in the cytosol. 4-(cytidine 5'-diphospho)-2-C-methyl-D-erythritol kinase (EC 2.7.1.148), encoded by WP_011107363.1.
- 2-phospho-4-(cytidine 5'-diphospho)-2-C-methyl-D-erythritol => 2-C-methyl-D-erythritol 2,4-cyclodiphosphate + CMP in the cytosol. 2-C-methyl-D-erythritol 2,4-cyclodiphosphate synthase (EC 4.6.1.12), encoded by WP_008764145.1.
- 1-deoxy-D-xylulose 5-phosphate + Nicotinamide adenine dinucleotide + O-Phospho-4-hydroxy-L-threonine => CO2 + 2 H2O + H+ + Nicotinamide adenine dinucleotide - reduced + Pyridoxine 5'-phosphate + Phosphate in the cytosol. Pyridoxine 5'-phosphate synthase, encoded by WP_008760044.1 or WP_008760838.1 or (WP_008760044.1 and WP_008760838.1).
- O2 + Pyridoxine 5'-phosphate => Hydrogen peroxide + Pyridoxal 5'-phosphate in the cytosol. Pyridoxine 5'-phosphate oxidase (EC 1.4.3.5), encoded by WP_011107871.1.
- D-Alanine + Pyridoxal 5'-phosphate => Pyridoxamine 5'-phosphate + Pyruvate in the cytosol. D-alanine transaminase, encoded by WP_011107424.1.
- H2O + Pyridoxamine 5'-phosphate => Phosphate + Pyridoxamine in the cytosol. Hypothetical enyme (EC 3.1.3.74), no gene assigned.
- ATP + Pyridoxamine => ADP + H+ + Pyridoxamine 5'-phosphate in the cytosol. Pyridoxamine kinase (EC 2.7.1.35), encoded by WP_008764616.1.
- H2O + O2 + Pyridoxamine 5'-phosphate => Hydrogen peroxide + Ammonium + Pyridoxal 5'-phosphate in the cytosol. Pyridoxamine 5'-phosphate oxidase (EC 1.4.3.5), encoded by WP_011107871.1.
- L-Alanine + Pyridoxal 5'-phosphate => Pyridoxamine 5'-phosphate + Pyruvate in the cytosol. Alanine transaminase, encoded by WP_011107424.1.
- ATP + L-Cysteine + 1-deoxy-D-xylulose 5-phosphate + L-Tyrosine => 4-Hydroxy-benzyl alcohol + 4-Methyl-5-(2-phosphoethyl)-thiazole + L-Alanine + AMP + CO2 + H2O + H+ + Diphosphate in the cytosol. Thiazole phosphate synthesis, encoded by WP_011108015.1 or WP_011108916.1 or (WP_011107371.1 and WP_011107373.1) or (WP_008760842.1 and WP_011107371.1 and WP_011107373.1) or (WP_008765536.1 and WP_011107371.1 and WP_011107373.1).
- 2-Methyl-4-amino-5-hydroxymethylpyrimidine diphosphate + 4-Methyl-5-(2-phosphoethyl)-thiazole + H+ => Diphosphate + Thiamin monophosphate in the cytosol. Thiamine-phosphate diphosphorylase (EC 2.5.1.3), encoded by WP_008765649.1 or WP_011107374.1.
- ATP + Thiamin monophosphate => ADP + Thiamine diphosphate in the cytosol. Thiamine-phosphate kinase (EC 2.7.4.16), encoded by WP_008761224.1.
- L-Alanine + H+ + Pimeloyl-CoA <=> 8-Amino-7-oxononanoate + CO2 + Coenzyme A in the cytosol. 8-amino-7-oxononanoate synthase (EC 2.3.1.47), encoded by WP_011107783.1.
- 8-Amino-7-oxononanoate + S-Adenosyl-L-methionine <=> S-Adenosyl-4-methylthio-2-oxobutanoate + 7,8-Diaminononanoate in the cytosol. Adenosylmethionine-8-amino-7-oxononanoate transaminase (EC 2.6.1.62), encoded by WP_011107782.1.
- ATP + CO2 + 7,8-Diaminononanoate => ADP + Dethiobiotin + 3 H+ + Phosphate in the cytosol. Dethiobiotin synthase (EC 6.3.3.3), encoded by WP_011107786.1.
- Dethiobiotin + 2 Sulfur <=> Biotin + Hydrogen sulfide in the cytosol. Biotin synthase (EC 2.8.1.6), no gene assigned.
- ATP + L-Glutamate + TRNA (Glu) => AMP + L-Glutamyl-tRNA(Glu) + Diphosphate in the cytosol. Glutamyl-tRNA synthetase (EC 6.1.1.17, 6.1.1.24), encoded by WP_008765418.1.
- L-Glutamyl-tRNA(Glu) + H+ + Nicotinamide adenine dinucleotide phosphate - reduced => L-Glutamate 1-semialdehyde + Nicotinamide adenine dinucleotide phosphate + TRNA (Glu) in the cytosol. Glutamyl-tRNA reductase (EC 1.2.1.70), no gene assigned.
- L-Glutamate 1-semialdehyde <=> 5-Amino-4-oxopentanoate in the cytosol. Glutamate-1-semialdehyde aminotransferase (EC 5.4.3.8), no gene assigned.
- 2 5-Amino-4-oxopentanoate => 2 H2O + H+ + Porphobilinogen in the cytosol. Porphobilinogen synthase (EC 4.2.1.24), no gene assigned.
- H2O + 4 Porphobilinogen => Hydroxymethylbilane + 4 Ammonium in the cytosol. Hydroxymethylbilane synthase (EC 2.5.1.61, 4.3.1.8), no gene assigned.
- Hydroxymethylbilane => H2O + Uroporphyrinogen III in the cytosol. Uroporphyrinogen-III synthase (EC 4.2.1.75), no gene assigned.
- 2 S-Adenosyl-L-methionine + Uroporphyrinogen III => 2 S-Adenosyl-L-homocysteine + Dihydrosirohydrochlorin + H+ in the cytosol. Uroporphyrinogen methyltransferase (EC 2.1.1.107), encoded by WP_011108201.1.
- Dihydrosirohydrochlorin + Nicotinamide adenine dinucleotide => H+ + Nicotinamide adenine dinucleotide - reduced + Sirohydrochlorin in the cytosol. Sirohydrochlorin dehydrogenase (NAD) (EC 1.3.1.76), encoded by WP_011108201.1.
- Fe2+ + Sirohydrochlorin => 3 H+ + Siroheme in the cytosol. Sirohydrochlorin ferrochelatase (EC 4.99.1.4), encoded by WP_011108201.1.
- 4 H+ + Uroporphyrinogen III => 4 CO2 + Coproporphyrinogen III in the cytosol. Uroporphyrinogen decarboxylase (uroporphyrinogen III) (EC 4.1.1.37), encoded by WP_011107209.1.
- Coproporphyrinogen III + 2 H+ + O2 => 2 CO2 + 2 H2O + Protoporphyrinogen IX in the cytosol. Coproporphyrinogen oxidase (O2 required) (EC 1.3.3.3), encoded by WP_008763952.1.
- 1.5 O2 + Protoporphyrinogen IX => 3 H2O + Protoporphyrin in the cytosol. Protoporphyrinogen oxidase (aerobic) (EC 1.3.3.4), encoded by WP_008766986.1.
- Fe2+ + Protoporphyrin => 2 H+ + Protoheme in the cytosol. Ferrochelatase (EC 4.99.1.1), encoded by WP_011107658.1.
- 2 S-Adenosyl-L-methionine + Coproporphyrinogen III => 2 CO2 + 2 5'-Deoxyadenosine + 2 L-Methionine + Protoporphyrinogen IX in the cytosol. Oxygen Independent coproporphyrinogen-III oxidase (EC 1.3.98.3, 1.3.99.22), encoded by WP_008763952.1.
- 5'-Deoxyadenosine + H2O => 5'-deoxyribose + Adenine in the cytosol. 5'-deoxyadenosine nuclosidase, no gene assigned.
- L-Glutamate + 2-Oxo-3-hydroxy-4-phosphobutanoate <=> 2-Oxoglutarate + O-Phospho-4-hydroxy-L-threonine in the cytosol. O-Phospho-4-hydroxy-L-threonine:2-oxoglutarate aminotransferase (EC 2.6.1.52), no gene assigned.
- 2-Oxoglutarate + H+ + Isochorismate => 2-succinyl-5-enolpyruvyl-6-hydroxy-3-cyclohexene-1-carboxylate + CO2 in the cytosol. 2-succinyl-5-enolpyruvyl-6-hydroxy-3-cyclohexene-1-carboxylate synthase (EC 2.2.1.9), encoded by WP_008766783.1.
- 2-succinyl-5-enolpyruvyl-6-hydroxy-3-cyclohexene-1-carboxylate => 2-Succinyl-6-hydroxy-2,4-cyclohexadiene-1-carboxylate + Pyruvate in the cytosol. 2-succinyl-6-hydroxy-2,4-cyclohexadiene 1-carboxylate synthase (EC 4.2.99.20), encoded by WP_008766783.1.
- 2-Succinyl-6-hydroxy-2,4-cyclohexadiene-1-carboxylate => H2O + O-Succinylbenzoate in the cytosol. O-succinylbenzoate-CoA synthase (EC 4.2.1.113), encoded by WP_008766782.1.
- ATP + Coenzyme A + O-Succinylbenzoate => AMP + Diphosphate + O-Succinylbenzoyl-CoA in the cytosol. O-succinylbenzoate-CoA ligase (EC 6.2.1.26), encoded by WP_008766781.1.
- H+ + O-Succinylbenzoyl-CoA => 1,4-dihydroxy-2-napthoyl-CoA + H2O in the cytosol. 1,4-dihydroxy-2-napthoyl-CoA synthase, encoded by WP_008760413.1.
- 1,4-dihydroxy-2-napthoyl-CoA + H2O => Coenzyme A + 1,4-Dihydroxy-2-naphthoate + H+ in the cytosol. 1,4-dihydroxy-2-napthoyl-CoA thioesterase, encoded by WP_008761720.1.
- O-Succinylbenzoyl-CoA => Coenzyme A + 1,4-Dihydroxy-2-naphthoate in the cytosol. Naphthoate synthase (EC 4.1.3.36), encoded by WP_008760413.1.
- H2O + O-Phospho-4-hydroxy-L-threonine => 4-Hydroxy-L-threonine + Phosphate in the cytosol. 4-Hydroxy-L-threonine synthase (EC 4.2.3.1), encoded by WP_011108281.1.
- 4-Hydroxy-L-threonine + ATP => ADP + H+ + O-Phospho-4-hydroxy-L-threonine in the cytosol. 4-Hydroxy-L-threonine kinase (EC 2.7.1), no gene assigned.
- 2-Demethylmenaquinol 8 + S-Adenosyl-L-methionine => S-Adenosyl-L-homocysteine + H+ + Menaquinol 8 in the cytosol. S-adenosylmethione:2-demthylmenaquinole methyltransferase (menaquinone 8) (EC 2.1.1.163), encoded by WP_008764422.1.
- 5-amino-1-(5-phospho-D-ribosyl)imidazole + H2O + Nicotinamide adenine dinucleotide => 4-Amino-2-methyl-5-phosphomethylpyrimidine + 2 Formate + 3 H+ + Nicotinamide adenine dinucleotide - reduced in the cytosol. 4-amino-2-methyl-5-phosphomethylpyrimidine synthetase, encoded by WP_011107372.1.
- 4-Amino-2-methyl-5-phosphomethylpyrimidine + ATP => 2-Methyl-4-amino-5-hydroxymethylpyrimidine diphosphate + ADP in the cytosol. Phosphomethylpyrimidine kinase (EC 2.7.4.7), encoded by WP_008764616.1 or WP_008765649.1.
- L-Aspartate + H+ => Beta-Alanine + CO2 in the cytosol. Aspartate 1-decarboxylase (EC 4.1.1.11, 4.1.1.15), encoded by WP_008759980.1 or WP_011108358.1.
- Beta-Alanine + ATP + (R)-Pantoate => AMP + H+ + (R)-Pantothenate + Diphosphate in the cytosol. Pantothenate synthase (EC 6.3.2.1), encoded by WP_008764495.1.
- ATP + (R)-Pantothenate => D-4'-Phosphopantothenate + ADP + H+ in the cytosol. Pantothenate kinase (EC 2.7.1.33), encoded by WP_008764531.1.
- D-4'-Phosphopantothenate + CTP + L-Cysteine => N-((R)-4-Phosphopantothenoyl)-L-cysteine + CMP + H+ + Diphosphate in the cytosol. Phosphopantothenate-cysteine ligase (EC 6.3.2.5), encoded by WP_011107739.1.
- N-((R)-4-Phosphopantothenoyl)-L-cysteine + H+ => CO2 + Pantetheine 4'-phosphate in the cytosol. Phosphopantothenoylcysteine decarboxylase (EC 4.1.1.36), encoded by WP_011107739.1.
- ATP + H+ + Pantetheine 4'-phosphate => Dephospho-CoA + Diphosphate in the cytosol. Pantetheine-phosphate adenylyltransferase (EC 2.7.7.3), encoded by WP_008761751.1.
- ATP + Dephospho-CoA => ADP + Coenzyme A + H+ in the cytosol. Dephospho-CoA kinase (EC 2.7.1.24), encoded by WP_008764748.1.
- L-Aspartate + Fumarate => H+ + Iminoaspartate + Succinate in the cytosol. L-aspartate oxidase (EC 1.5.99), encoded by WP_011108697.1.
- Dihydroxyacetone phosphate + Iminoaspartate => 2 H2O + Phosphate + Quinolinate in the cytosol. Quinolinate synthase (EC 2.5.1.72), encoded by WP_008762783.1.
- 2 H+ + 5-Phospho-alpha-D-ribose 1-diphosphate + Quinolinate => CO2 + Nicotinate D-ribonucleotide + Diphosphate in the cytosol. Nicotinate-nucleotide diphosphorylase (carboxylating) (EC 2.4.2.19), encoded by WP_008762206.1.
- L-Aspartate + O2 => Hydrogen peroxide + H+ + Iminoaspartate in the cytosol. L-aspartate oxidase (EC 1.4.3.16), encoded by WP_011108697.1.
- ATP + Coenzyme A + Pimelate => AMP + Pimeloyl-CoA + Diphosphate in the cytosol. 6-carboxyhexanoate-CoA ligase (EC 6.2.1.14), no gene assigned.
- D-Ribulose 5-phosphate => 3,4-dihydroxy-2-butanone 4-phosphate + Formate in the cytosol. 3,4-Dihydroxy-2-butanone-4-phosphate synthase (EC 4.1.99.12), encoded by WP_008763746.1.
- 4-(1-D-Ribitylamino)-5-aminouracil + 3,4-dihydroxy-2-butanone 4-phosphate => 6,7-Dimethyl-8-(1-D-ribityl)lumazine + 2 H2O + Phosphate in the cytosol. Riboflavin synthase (EC 2.5.1.78, 2.5.1.9), encoded by WP_008764452.1 or WP_010538541.1 or (WP_008764452.1 and WP_010538541.1).
- 2 6,7-Dimethyl-8-(1-D-ribityl)lumazine => 4-(1-D-Ribitylamino)-5-aminouracil + Riboflavin C17H20N4O6 in the cytosol. Riboflavin synthase (EC 2.5.1.9), encoded by WP_008764452.1 or (WP_008764452.1 and WP_010538541.1).
- ATP + Riboflavin C17H20N4O6 => ADP + FMN C17H19N4O9P + H+ in the cytosol. Riboflavin kinase (EC 2.7.1.26), encoded by WP_011108346.1.
- ATP + FMN C17H19N4O9P + H+ => Flavin adenine dinucleotide oxidized + Diphosphate in the cytosol. FMN adenylyltransferase (EC 2.7.7.2), encoded by WP_011108346.1.
- FMN C17H19N4O9P + H+ + Nicotinamide adenine dinucleotide phosphate - reduced => Reduced FMN + Nicotinamide adenine dinucleotide phosphate in the cytosol. FMN reductase (EC 1.5.1.-, 1.5.1.38, 1.5.1.39), encoded by WP_008765037.1 or WP_011107760.1.
- 2,3-dihydroxybenzoylserine + H2O => 2,3-Dihydroxybenzoate + L-Serine in the cytosol. 2 3 dihydroxybenzoylserine hydrolase, no gene assigned.
- 2,3-Dihydro-2,3-dihydroxybenzoate + Nicotinamide adenine dinucleotide <=> 2,3-Dihydroxybenzoate + H+ + Nicotinamide adenine dinucleotide - reduced in the cytosol. 2,3-dihydro-2,3-dihydroxybenzoate dehydrogenase (EC 1.3.1.28), encoded by WP_008762708.1.
- 1-hydroxy-2-methyl-2-(E)-butenyl 4-diphosphate + H+ + Nicotinamide adenine dinucleotide - reduced => Dimethylallyl diphosphate + H2O + Nicotinamide adenine dinucleotide in the cytosol. 1-hydroxy-2-methyl-2-(E)-butenyl 4-diphosphate reductase (dmpp) (EC 1.17.1.2), encoded by WP_011108114.1 or WP_011109211.1.
- Dimethylallyl diphosphate + Isopentenyl diphosphate => Geranyl diphosphate + Diphosphate in the cytosol. Dimethylallyltranstransferase (EC 2.5.1.1), encoded by WP_011108113.1 or WP_011108724.1.
- Geranyl diphosphate + Isopentenyl diphosphate => Farnesyl diphosphate + Diphosphate in the cytosol. Geranyltranstransferase (EC 2.5.1.10), encoded by WP_011108113.1 or WP_011108724.1.
- Farnesyl diphosphate + 5 Isopentenyl diphosphate => All-trans-Octaprenyl diphosphate + 5 Diphosphate in the cytosol. Octaprenyl pyrophosphate synthase (EC 2.5.1.90), encoded by WP_011108724.1.
- Farnesyl diphosphate + 8 Isopentenyl diphosphate + H+ => 8 Diphosphate + Undecaprenyl diphosphate in the cytosol. Undecaprenyl diphosphate synthase (EC 2.5.1.31), encoded by WP_008766989.1.
- Isopentenyl diphosphate <=> Dimethylallyl diphosphate in the cytosol. Isopentenyl-diphosphate D-isomerase (EC 5.3.3.2), encoded by WP_008760888.1.
- D-Erythrose 4-phosphate + H2O + Nicotinamide adenine dinucleotide <=> 4-Phospho-D-erythronate + 2 H+ + Nicotinamide adenine dinucleotide - reduced in the cytosol. Erythrose 4-phosphate dehydrogenase (EC 1.2.1.72), encoded by WP_008759940.1.
- 4-Phospho-D-erythronate + Nicotinamide adenine dinucleotide <=> H+ + Nicotinamide adenine dinucleotide - reduced + 2-Oxo-3-hydroxy-4-phosphobutanoate in the cytosol. Erythronate 4-phosphate (4per) dehydrogenase (EC 1.1.1.290), encoded by WP_008765870.1 or WP_011108789.1.
- ATP + GDP => AMP + H+ + Guanosine 3',5'-bis(diphosphate) in the cytosol. GDP diphosphokinase (EC 2.7.6.5), encoded by WP_008760913.1.
- H2O + Guanosine 3',5'-bis(diphosphate) => GDP + Diphosphate in the cytosol. Guanosine-3',5'-bis(diphosphate) 3'-diphosphatase (EC 3.1.7.2), encoded by WP_008760913.1 or WP_011109215.1.
- Oxidized glutathione + H+ + Nicotinamide adenine dinucleotide phosphate - reduced <=> 2 Reduced glutathione + Nicotinamide adenine dinucleotide phosphate in the cytosol. Glutathione oxidoreductase (EC 1.8.1.7), no gene assigned.
- GTP + H2O => 2-Amino-4-hydroxy-6-(erythro-1,2,3-trihydroxypropyl)dihydropteridine triphosphate + Formate + H+ in the cytosol. GTP cyclohydrolase I (EC 3.5.4.16), encoded by WP_008760851.1.
- 2-Amino-4-hydroxy-6-(erythro-1,2,3-trihydroxypropyl)dihydropteridine triphosphate + H2O => Dihydroneopterin monophosphate + H+ + Diphosphate in the cytosol. Dihydroneopterin triphosphate pyrophosphatase (EC 3.6.1.67), encoded by WP_011108496.1 or WP_055229616.1.
- Dihydroneopterin monophosphate + H2O => Dihydroneopterin + Phosphate in the cytosol. Dihydroneopterin monophosphate dephosphorylase (EC 3.6.1.-), encoded by WP_011107124.1 or WP_011108496.1 or WP_055229616.1.
- Dihydroneopterin <=> 6-hydroxymethyl dihydropterin + Glycolaldehyde in the cytosol. Dihydroneopterin aldolase reversible (EC 4.1.2.25), encoded by WP_008759754.1 or WP_011107927.1.
- 6-hydroxymethyl dihydropterin + ATP => 6-hydroxymethyl-dihydropterin pyrophosphate + AMP + H+ in the cytosol. 6-hydroxymethyl-dihydropterin pyrophosphokinase (EC 2.7.6.3), encoded by WP_008762823.1.
- GTP + 3 H2O => 2,5-Diamino-6-(ribosylamino)-4-(3H)-pyrimidinone 5'-phosphate + Formate + 2 H+ + Diphosphate in the cytosol. GTP cyclohydrolase II (25drapp) (EC 3.5.4.25), encoded by WP_008763746.1.
- 2,5-Diamino-6-(ribosylamino)-4-(3H)-pyrimidinone 5'-phosphate + H2O + H+ => 5-Amino-6-(5'-phosphoribosylamino)uracil + Ammonium in the cytosol. Diaminohydroxyphosphoribosylaminopryrimidine deaminase (25drapp) (EC 3.5.4.26), encoded by WP_008766987.1.
- 5-Amino-6-(5'-phosphoribosylamino)uracil + H+ + Nicotinamide adenine dinucleotide phosphate - reduced => 5-Amino-6-(5'-phosphoribitylamino)uracil + Nicotinamide adenine dinucleotide phosphate in the cytosol. 5-amino-6-(5-phosphoribosylamino)uracil reductase (EC 1.1.1.193), encoded by WP_008766987.1.
- 5-Amino-6-(5'-phosphoribitylamino)uracil + H2O => 4-(1-D-Ribitylamino)-5-aminouracil + Phosphate in the cytosol. Pyrimidine phosphatase (EC 3.1.3.-, 3.1.3.104), encoded by WP_008764452.1.
- ATP + GTP => AMP + Guanosine 3'-diphosphate 5'-triphosphate + H+ in the cytosol. GTP diphosphokinase (EC 2.7.6.5), encoded by WP_008760913.1.
- Guanosine 3'-diphosphate 5'-triphosphate + H2O => GTP + Diphosphate in the cytosol. Guanosine 3'-diphosphate 5'-triphosphate 3'-diphosphatase (EC 3.1.7.2), encoded by WP_008760913.1 or WP_011109215.1.
- 4-Methyl-5-(2-hydroxyethyl)-thiazole + ATP => 4-Methyl-5-(2-phosphoethyl)-thiazole + ADP + H+ in the cytosol. Hydroxyethylthiazole kinase (EC 2.7.1.50), encoded by WP_008760842.1 or WP_011108015.1.
- 4-Amino-5-hydroxymethyl-2-methylpyrimidine + ATP => 4-Amino-2-methyl-5-phosphomethylpyrimidine + ADP + H+ in the cytosol. Hydroxymethylpyrimidine kinase (ATP) (EC 2.7.1.49), encoded by WP_008765649.1.
- Chorismate <=> Isochorismate in the cytosol. Isochorismate synthase (EC 5.4.4.2), encoded by WP_008760411.1.
- H2O + Isochorismate => 2,3-Dihydro-2,3-dihydroxybenzoate + Pyruvate in the cytosol. Isochorismatase (EC 3.3.2.1), no gene assigned.
- 1-hydroxy-2-methyl-2-(E)-butenyl 4-diphosphate + H+ + Nicotinamide adenine dinucleotide - reduced => H2O + Isopentenyl diphosphate + Nicotinamide adenine dinucleotide in the cytosol. 1-hydroxy-2-methyl-2-(E)-butenyl 4-diphosphate reductase (ipdp) (EC 1.17.1.2), encoded by WP_011108114.1 or WP_011109211.1.
- Lipoyl-AMP => AMP + Lipoate (protein bound) in the cytosol. Lipoyl-adenylate protein ligase, encoded by WP_008766154.1.
- ATP + L-Threonine => ADP + H+ + L-Threonine O-3-phosphate in the cytosol. L threonine kinase (EC 2.7.1.177), encoded by WP_011108467.1.
- 3-Methyl-2-oxobutanoate + H2O + 5,10-Methylenetetrahydrofolate => 2-Dehydropantoate + 5,6,7,8-Tetrahydrofolate in the cytosol. 3-methyl-2-oxobutanoate hydroxymethyltransferase (EC 2.1.2.11), encoded by WP_008765576.1.
- 2-Dehydropantoate + H+ + Nicotinamide adenine dinucleotide phosphate - reduced => Nicotinamide adenine dinucleotide phosphate + (R)-Pantoate in the cytosol. 2-dehydropantoate 2-reductase (EC 1.1.1.169), no gene assigned.
- H2O + Nicotinamide adenine dinucleotide => AMP + 2 H+ + NMN in the cytosol. NAD diphosphatase (EC 3.6.1.22, 3.6.1.9), encoded by WP_008765723.1 or WP_011107851.1.
- ATP + H+ + NMN => Nicotinamide adenine dinucleotide + Diphosphate in the cytosol. Nicotinamide-nucleotide adenylyltransferase (EC 2.7.7.1, 2.7.7.18), encoded by WP_008761100.1 or WP_011108496.1.
- H2O + NMN => Ammonium + Nicotinate D-ribonucleotide in the cytosol. Nicotinamide-nucleotide amidase (EC 3.5.1.42), encoded by WP_048693669.1.
- ATP + Nicotinamide adenine dinucleotide => ADP + H+ + Nicotinamide adenine dinucleotide phosphate in the cytosol. NAD kinase (EC 2.7.1.23), encoded by WP_008760837.1.
- H2O + Nicotinamide adenine dinucleotide => ADPribose + H+ + Nicotinamide in the cytosol. NAD nucleosidase (EC 3.2.2.5, 3.2.2.6, 3.5.1.-), no gene assigned.
- H2O + Nicotinamide => Nicotinate + Ammonium in the cytosol. Nicotinamidase (EC 3.5.1.19), encoded by WP_011108260.1.
- ATP + Deamino-NAD+ + Ammonium => AMP + H+ + Nicotinamide adenine dinucleotide + Diphosphate in the cytosol. NAD synthase (nh3) (EC 6.3.1.5, 6.3.5.1), encoded by WP_011107164.1.
- ATP + Pyridoxine => ADP + H+ + Pyridoxine 5'-phosphate in the cytosol. Pyridoxine kinase (EC 2.7.1.35), encoded by WP_008764616.1.
- S-Adenosyl-L-methionine + Nicotinamide adenine dinucleotide phosphate - reduced + L-Tyrosine => P-Cresol + 5'-Deoxyadenosine + Dehydroglycine + H+ + L-Methionine + Nicotinamide adenine dinucleotide phosphate in the cytosol. Tyrosine lyase (EC 4.1.99.19), encoded by WP_011107373.1.

Genes: WP_011108281.1, WP_008765632.1, WP_008766068.1, WP_008763094.1, WP_011107424.1, WP_011107782.1, WP_008764422.1, WP_011107372.1, WP_011107783.1, WP_008766987.1, WP_008759980.1, WP_011108358.1, WP_011108697.1, WP_011107363.1, WP_008763952.1, WP_008763746.1, WP_011107786.1, WP_008762708.1, WP_008766460.1, WP_011107575.1, WP_011107716.1, WP_008760413.1, WP_008761720.1, WP_008759754.1, WP_011107927.1, WP_008767053.1, WP_011108113.1, WP_011108724.1, WP_011108114.1, WP_011109211.1, WP_011107124.1, WP_011108496.1, WP_055229616.1, WP_008764748.1, WP_008766370.1, WP_008764325.1, WP_011107752.1, WP_008759940.1, WP_011107658.1, WP_011108346.1, WP_008765037.1, WP_011107760.1, WP_008760913.1, WP_011109215.1, WP_008765418.1, WP_008760851.1, WP_008760842.1, WP_011108015.1, WP_008765649.1, WP_008762823.1, WP_008760411.1, WP_008760888.1, WP_008766154.1, WP_011108467.1, WP_008764145.1, WP_008765262.1, WP_011107920.1, WP_011109021.1, WP_008765576.1, WP_008765723.1, WP_011107851.1, WP_008760837.1, WP_011107164.1, WP_008761100.1, WP_048693669.1, WP_011108260.1, WP_008762206.1, WP_008764495.1, WP_011107871.1, WP_008760044.1, WP_008760838.1, WP_008765870.1, WP_011108789.1, WP_008764452.1, WP_008764616.1, WP_008764531.1, WP_011107739.1, WP_008766986.1, WP_008761751.1, WP_008762783.1, WP_010538541.1, WP_008766783.1, WP_011108201.1, WP_008766781.1, WP_008766782.1, WP_011108916.1, WP_011107371.1, WP_011107373.1, WP_008765536.1, WP_008761224.1, WP_011107374.1, WP_008766989.1, WP_011107209.1

Subsystem: Cofactor and Prosthetic Group Biosynthesis